AGORA2 Acinetobacter baumannii AB210: Reactions with no subsystem
Organism: Acinetobacter baumannii AB210
19 reactions and 7 genes.

1. ATP synthase (four protons for one ATP), periplasmatic
   ADP [cytosol] + 4 proton [periplasm] + hydrogenphosphate [cytosol] -> ATP [cytosol] + Water [cytosol] + 3 proton [cytosol]

2. cytochrome oxidase bd (ubiquinol-8: 2 protons), periplasmatic
   2 proton [cytosol] + 0.5 O2 [cytosol] + Ubiquinol-8 [cytosol] -> Water [cytosol] + 2 proton [periplasm] + Ubiquinone-8 [cytosol]

3. FMNH2-dependent monooxygenase, EC 1.14.14.5
   Reduced FMN + Isethionic acid + O2 -> FMN + glycolaldehyde + Water + proton + Sulfite  (cytosol)
   Genes: AB210_RS11460

4. FMNH2-dependent monooxygenase (methanesulfonate), EC 1.14.14.34, 1.14.14.5, 1.14.14.
   Reduced FMN + methanesulfonate + O2 -> formaldehyde + FMN + Water + proton + Sulfite  (cytosol)
   Genes: AB210_RS11460

5. FMNH2-dependent monooxygenase (ethanesulfonate)
   ethanesulfonate + Reduced FMN + O2 -> Acetaldehyde + FMN + Water + proton + Sulfite  (cytosol)
   Genes: AB210_RS11460

6. FMNH2-dependent monooxygenase (butanesulfonate), EC 1.14.14.5
   butanesulfonate + Reduced FMN + O2 -> Butanal + FMN + Water + proton + Sulfite  (cytosol)
   Genes: AB210_RS11460

7. FMN-dependent monooxygenase (hexanesulfonate)
   Reduced FMN + hexanesulfonate + O2 -> FMN + Water + proton + hexanal + Sulfite  (cytosol)
   Genes: AB210_RS11460

8. FMNH2-dependent monooxygenase (sulfoacetate)
   Reduced FMN + O2 + sulfoacetate -> FMN + glyoxylate + Water + proton + Sulfite  (cytosol)
   Genes: AB210_RS11460

9. ferredoxin oxidoreductase, EC 1.18.1.2
   Reduced ferredoxin + Nicotinamide adenine dinucleotide phosphate <-> Oxidized ferredoxin + proton + Nicotinamide adenine dinucleotide phosphate - reduced  (cytosol)
   Genes: AB210_RS07615 or AB210_RS14140

10. hydrogenase (ubiquinone-8: 2 protons), periplasmatic
   Hydrogen [cytosol] + 2 proton [cytosol] + Ubiquinone-8 [cytosol] -> 2 proton [periplasm] + Ubiquinol-8 [cytosol]

11. NADH dehydrogenase (ubiquinone-8 ), EC 1.6.5.3
   proton + Nicotinamide adenine dinucleotide - reduced + Ubiquinone-8 -> Nicotinamide adenine dinucleotide + Ubiquinol-8  (cytosol)
   Genes: AB210_RS06265 or AB210_RS19760

12. NADH dehydrogenase (ubiquinone-8 & 3.5 protons), periplasmatic
   4.5 proton [cytosol] + Nicotinamide adenine dinucleotide - reduced [cytosol] + Ubiquinone-8 [cytosol] -> 3.5 proton [periplasm] + Nicotinamide adenine dinucleotide [cytosol] + Ubiquinol-8 [cytosol]

13. NADH dehydrogenase (demethylmenaquinone-8 & 0 protons), EC 1.6.5.3
   2-Demethylmenaquinone 8 + proton + Nicotinamide adenine dinucleotide - reduced -> 2-Demethylmenaquinol 8 + Nicotinamide adenine dinucleotide  (cytosol)
   Genes: AB210_RS06265 or AB210_RS19760

14. nitrite Reductase (NADH), EC 1.7.1.15
   5 proton + 3 Nicotinamide adenine dinucleotide - reduced + Nitrite -> 2 Water + 3 Nicotinamide adenine dinucleotide + Ammonium  (cytosol)
   Genes: 886886.3.2430_49.peg or 886886.3.2431_49.peg

15. Nitrite reductase (NADP), EC 1.7.1.4
   5 proton + 3 Nicotinamide adenine dinucleotide phosphate - reduced + Nitrite -> 2 Water + 3 Nicotinamide adenine dinucleotide phosphate + Ammonium  (cytosol)
   Genes: 886886.3.2430_49.peg or 886886.3.2431_49.peg

16. Cytochrome oxidase, proton pump (Menaquinol), periplasmatic
   4 proton [cytosol] + Menaquinol 8 [cytosol] + 0.5 O2 [cytosol] -> Water [cytosol] + 4 proton [periplasm] + Menaquinone 8 [cytosol]

17. NADH dehydrogenase (menaquinone-8 & 0 protons), EC 1.6.5.3
   proton + Menaquinone 8 + Nicotinamide adenine dinucleotide - reduced -> Menaquinol 8 + Nicotinamide adenine dinucleotide  (cytosol)
   Genes: AB210_RS19760 or AB210_RS06265

18. cytochrome oxidase bd (menaquinol-8: 2 protons), periplasmatic
   2 proton [cytosol] + Menaquinol 8 [cytosol] + 0.5 O2 [cytosol] -> Water [cytosol] + 2 proton [periplasm] + Menaquinone 8 [cytosol]

19. bio1
   0.0030965 10-Formyltetrahydrofolate + 0.0030965 2-Demethylmenaquinone 8 + 0.0030965 5-Methyltetrahydrofolate + 0.0030965 acyl carrier protein + 0.025011 Peptidoglycan polymer (n subunits) + 0.0030965 Adenosylcobalamin + 0.42793 L-alanine + 0.0030965 S-Adenosyl-L-methionine + 0.2467 L-arginine + 0.20083 L-asparagine + 0.20083 L-aspartate + 40.1102 ATP + 0.0030965 calcium(2+) + 0.0030965 Chloride + 0.010648 cardiolipin (tetraoctadecanoyl, n-C18:0) + 0.010648 cardiolipin (14-methyl-hexadecanoyl, anteiso-C17) + 0.010648 cardiolipin (15-methyl-hexadecanoyl, iso-C17) + 0.0030965 Coenzyme A + 0.0030965 Co2+ + 0.025011 core oligosaccharide lipid A + 0.084104 CTP + 0.0030965 Cu2+ + 0.076147 L-cysteine + 0.019612 dATP + 0.012434 dCTP + 0.012434 dGTP + DNA replication + 0.02504 dTDP-L-rhamnose + 0.019612 dTTP + 0.0030965 Flavin adenine dinucleotide oxidized + 0.0030965 Fe2+ + 0.0030965 Fe3+ + 0.21909 L-glutamine + 0.21909 L-glutamate + 0.50987 Glycine + 0.0030965 Reduced glutathione + 0.13541 GTP + 35.5403 Water + 0.079264 L-histidine + 0.2418 L-isoleucine + 0.0030965 potassium + 0.02504 KDO(2)-lipid IV(A) with laurate + 0.37539 L-leucine + 0.28544 L-lysine + 0.1278 L-methionine + 0.0030965 magnesium + 0.0030965 Mn2+ + 0.0030965 Menaquinone 8 + 0.0030965 Nicotinamide adenine dinucleotide + 0.0030965 Nicotinamide adenine dinucleotide phosphate + 0.010648 phosphatidylethanolamine (dioctadecanoyl, n-C18:0) + 0.010648 Phosphatidylethanolamine (14-methyl-hexadecanoyl, anteiso-C17) + 0.010648 Phosphatidylethanolamine (15-methyl-hexadecanoyl, iso-C17) + 0.010648 Phosphatidylglycerol (dioctadecanoyl, n-C18:0) + 0.010648 Phosphatidylglycerol (14-methyl-hexadecanoyl, anteiso-C17) + 0.010648 Phosphatidylglycerol (15-methyl-hexadecanoyl, iso-C17) + 0.15452 L-phenylalanine + 0.0030965 Protoheme + 0.18435 L-proline + Protein biosynthesis + 0.0030965 Putrescine + 0.0030965 Pyridoxal 5-phosphate + 0.0030965 Ubiquinone-8 + 0.0030965 Riboflavin + RNA transcription + 0.17946 L-serine + 0.0030965 Siroheme + 0.0030965 sulfate + 0.0030965 Spermidine + 0.0030965 5,6,7,8-Tetrahydrofolate + 0.0030965 Thiamine diphosphate + 0.21107 L-threonine + 0.047202 L-tryptophan + 0.12068 L-tyrosine + 0.025011 Undecaprenyl diphosphate + 0.090832 UTP + 0.35223 L-valine + 0.0030965 Zinc -> 0.025011 Peptidoglycan polymer (n-1 subunits) + 40 ADP + 0.0030965 apoprotein + Produced biomass + 0.0030965 Cobinamide + 0.0030965 5,6-Dimethylbenzimidazole + 40 proton + 39.9969 hydrogenphosphate + 0.48461 Diphosphate  (cytosol)